One subsystem of AGORA2 Helicobacter pylori NQ315, a genome-scale metabolic model of Helicobacter pylori NQ315, version 2.01: 19 reactions and 20 genes.
Reactions are grouped by the subsystem they have in other AGORA2 strains.

1. Acetyl Coenzyme A Synthetase, EC 6.2.1.1
   Acetate + ATP + Coenzyme A -> Acetyl-CoA + AMP + Diphosphate  (cytoplasm)
   Genes: WP_001175478.1 or HPNQ315_RS04310

2. pyruvate dehydrogenase (dihydrolipoamide) reversible, EC 2.3.1.12
   S-Acetyldihydrolipoamide + Coenzyme A <-> Acetyl-CoA + dihydrolipoamide  (cytoplasm)

3. pyruvate dehydrogenase (dihydrolipoamide dehydrogenase), EC 1.8.1.4
   dihydrolipoamide + Nicotinamide adenine dinucleotide -> proton + lipoamide + Nicotinamide adenine dinucleotide - reduced  (cytoplasm)

4. pyruvate dehydrogenase (lipoamide), EC 1.2.4.1
   proton + lipoamide + Pyruvate -> S-Acetyldihydrolipoamide + Carbon dioxide  (cytoplasm)

5. alcohol dehydrogenase (ethanol), EC 1.1.1.1, 1.1.1.71
   Ethanol + Nicotinamide adenine dinucleotide <-> Acetaldehyde + proton + Nicotinamide adenine dinucleotide - reduced  (cytoplasm)
   Genes: HPNQ315_RS08190 or HPNQ315_RS01610 or HPNQ315_RS01610 or HPNQ315_RS08190

6. Enolase, EC 4.2.1.11
   D-Glycerate 2-phosphate <-> Water + Phosphoenolpyruvate  (cytoplasm)
   Genes: 981212.3.594_3.peg

7. Fructose-Bisphosphate Aldolase, EC 4.1.2.13
   D-Fructose 1,6-bisphosphate <-> Dihydroxyacetone phosphate + Glyceraldehyde 3-phosphate  (cytoplasm)
   Genes: 981212.3.614_5.peg

8. Triose-Phosphate Isomerase, EC 5.3.1.1
   Dihydroxyacetone phosphate <-> Glyceraldehyde 3-phosphate  (cytoplasm)
   Genes: 981212.3.630_45.peg

9. Glyceraldehyde-3-Phosphate Dehydrogenase, EC 1.2.1.12, 1.2.1.59
   Glyceraldehyde 3-phosphate + Nicotinamide adenine dinucleotide + hydrogenphosphate <-> 3-Phospho-D-glyceroyl phosphate + proton + Nicotinamide adenine dinucleotide - reduced  (cytoplasm)
   Genes: 981212.3.1561_11.peg or 981212.3.325_11.peg

10. Diphosphoglyceromutase, EC 5.4.2.4
   3-Phospho-D-glyceroyl phosphate <-> 2,3-bisphosphonato-D-glycerate(5-) + proton  (cytoplasm)
   Genes: HPNQ315_RS04925

11. Phosphoglycerate Kinase, EC 2.7.2.3
   3-Phospho-D-glycerate + ATP <-> 3-Phospho-D-glyceroyl phosphate + ADP  (cytoplasm)
   Genes: 981212.3.1562_30.peg

12. Fructose-Bisphosphatase, EC 3.1.3.11
   D-Fructose 1,6-bisphosphate + Water -> D-Fructose 6-phosphate + hydrogenphosphate  (cytoplasm)
   Genes: 981212.3.1579_8.peg

13. Glucose-6-Phosphate Isomerase, EC 5.3.1.9
   D-Glucose 6-phosphate <-> D-Fructose 6-phosphate  (cytoplasm)
   Genes: 981212.3.1425_27.peg or 981212.3.1426_27.peg

14. Hexokinase (D-Glucose:ATP), EC 2.7.1.1, 2.7.1.2
   ATP + D-glucose -> ADP + D-Glucose 6-phosphate + proton  (cytoplasm)
   Genes: HPNQ315_RS01605 or WP_001126882.1

15. Phosphoglucomutase, EC 5.4.2.2, 5.4.2.5, 5.4.2.8
   D-Glucose 1-phosphate <-> D-Glucose 6-phosphate  (cytoplasm)
   Genes: HPNQ315_RS04925

16. ATPD-glucose 6-phosphotransferase, EC 2.7.1.1
   ATP + beta D-glucose -> ADP + beta-D-glucose 6-phosphate + proton  (cytoplasm)
   Genes: HPNQ315_RS01605 or WP_001126882.1

17. Phosphofructokinase, EC 2.7.1.11
   ATP + D-Tagatose 6-phosphate -> ADP + proton + D-Tagatose 1,6-biphosphate  (cytoplasm)
   Genes: WP_000150045.1

18. Phosphoglycerate Mutase, EC 5.4.2.1, 5.4.2.11, 5.4.2.12
   D-Glycerate 2-phosphate <-> 3-Phospho-D-glycerate  (cytoplasm)
   Genes: 981212.3.59_34.peg

19. phosphoenolpyruvate synthase, EC 2.7.9.2
   ATP + Water + Pyruvate -> AMP + 2 proton + Phosphoenolpyruvate + hydrogenphosphate  (cytoplasm)
   Genes: HPNQ315_RS02980 or WP_001269176.1

Subsystem: Glycolysis/gluconeogenesis